Pseudomonas_aeruginosa_F30658_SEED_model (liaochen1988/Source_code_for_Pseudomonas_Metabolomics_Paper): Aminobenzoate degradation
Organism: Pseudomonas aeruginosa
7 reactions and 9 genes.
The model file names no subsystems; reactions are grouped by the subsystem or pathway that their identifiers have in BiGG, VMH, KEGG or MetaCyc, so a group may be only a fragment of its pathway.

- NADH + O2 + 2 H+ + ABEE ⇌ H2O + NAD + CO2 + p-Aminophenol in the cytosol_0. 4 aminobenzoate NADH oxygen oxidoreductase 1 hydroxylating decarboxylating (EC 1.14.13.27), encoded by fig|287.6614.peg.908 or fig|287.6614.peg.3378.
- NADPH + O2 + 2 H+ + ABEE ⇌ H2O + NADP + CO2 + p-Aminophenol in the cytosol_0. 4 aminobenzoate NADPH oxygen oxidoreductase 1 hydroxylating decarboxylating (EC 1.14.13.27), encoded by fig|287.6614.peg.3378 or fig|287.6614.peg.908.
- H2O + Benzamide → NH3 + Benzoate in the cytosol_0. Acylamide aminohydrolase (EC 3.5.1.4), encoded by fig|287.6614.peg.1514 or fig|287.6614.peg.1303 or fig|287.6614.peg.1733.
- H2O + DNTP ⇌ H+ + PNP + DETP in the cytosol_0. rxn03721 (EC 3.1.8.1), encoded by fig|287.6614.peg.4308.
- H2O + Paraoxon ⇌ H+ + PNP + Diethylphosphoric acid in the cytosol_0. rxn03837 (EC 3.1.8.1), encoded by fig|287.6614.peg.4308.
- H2O + 4-Nitrophenyl phosphate → Phosphate + PNP in the cytosol_0. 4-Nitrophenyl phosphate phosphohydrolase (EC 3.1.3.1, 3.1.3.2, 3.1.3.41), encoded by fig|287.6614.peg.5581 or fig|287.6614.peg.1810.
- H+ + 4-Hydroxybenzoate ⇌ CO2 + Phenol in the cytosol_0. 4 hydroxybenzoate carboxy lyase phenol forming (EC 4.1.1.61), encoded by fig|287.6614.peg.6166.